Bifidobacterium shunt in an organism or community that the file does not name
Subsystem of filtered-Reactions.tbl (DriesClose/Validation-PaRMMoSaHN), a genome-scale metabolic model of an organism or community that the file does not name. It holds 21 reactions and 10 genes.

- D-Glucose + ATP => H+ + ADP + D-glucose-6-phosphate in the cytosol. ATP:D-glucose 6-phosphotransferase (EC 2.7.1.1, 2.7.1.2), encoded by KMAKEL_04470. KEGG R00299; MetaNetX MNXR100612.
- ATP + Acetate <=> ADP + Acetylphosphate in the cytosol. ATP:acetate phosphotransferase (EC 2.7.2.1), encoded by KMAKEL_00475. KEGG R00315; MetaNetX MNXR95269.
- 2-Phospho-D-glycerate <=> H2O + Phosphoenolpyruvate in the cytosol. 2-phospho-D-glycerate hydro-lyase (phosphoenolpyruvate-forming) (EC 4.2.1.11), encoded by KMAKEL_01770 or KMAKEL_20325. KEGG R00658; MetaNetX MNXR97932.
- H+ + ADP + Phosphoenolpyruvate => Pyruvate + ATP in the cytosol. ATP:pyruvate 2-O-phosphotransferase (EC 2.7.1.40), encoded by KMAKEL_13510. KEGG R00200; MetaNetX MNXR103371.
- NAD + L-Lactate <=> Pyruvate + H+ + NADH in the cytosol. (S)-Lactate:NAD+ oxidoreductase (EC 1.1.1.27), encoded by KMAKEL_20560. KEGG R00703; MetaNetX MNXR101040.
- H+ + Phosphoenolpyruvate + GDP => Pyruvate + GTP in the cytosol. GTP:pyruvate 2-O-phosphotransferase (EC 2.7.1.40), encoded by KMAKEL_13510. KEGG R00430; MetaNetX MNXR100460.
- H+ + Phosphoenolpyruvate + CDP => Pyruvate + CTP in the cytosol. CTP:pyruvate 2-O-phosphotransferase (EC 2.7.1.40), encoded by KMAKEL_13510. KEGG R00572; MetaNetX MNXR103373.
- H+ + UDP + Phosphoenolpyruvate => Pyruvate + UTP in the cytosol. UTP:pyruvate 2-O-phosphotransferase (EC 2.7.1.40), encoded by KMAKEL_13510. KEGG R00659; MetaNetX MNXR103372.
- H+ + Phosphoenolpyruvate + IDP => Pyruvate + ITP in the cytosol. ITP:pyruvate 2-O-phosphotransferase (EC 2.7.1.40), encoded by KMAKEL_13510. KEGG R00724; MetaNetX MNXR103374.
- H+ + Phosphoenolpyruvate + dADP => Pyruvate + dATP in the cytosol. dATP:pyruvate 2-O-phosphotransferase (EC 2.7.1.40), encoded by KMAKEL_13510. KEGG R01138; MetaNetX MNXR97145.
- H+ + Phosphoenolpyruvate + dGDP => Pyruvate + dGTP in the cytosol. dGTP:pyruvate 2-O-phosphotransferase (EC 2.7.1.40), encoded by KMAKEL_13510. KEGG R01858; MetaNetX MNXR95613.
- H+ + Phosphoenolpyruvate + NDP => Pyruvate + NTP in the cytosol. NTP:pyruvate O2-phosphotransferase (EC 2.7.1.40), encoded by KMAKEL_13510. KEGG R02320; MetaNetX MNXR107441.
- Phosphate + NAD + Glyceraldehyde3-phosphate <=> H+ + NADH + 1,3-Bisphospho-D-glycerate in the cytosol. D-Glyceraldehyde-3-phosphate:NAD+ oxidoreductase(phosphorylating) (EC 1.2.1.12), encoded by KMAKEL_15705. KEGG R01061; MetaNetX MNXR100040.
- ATP + 3-Phosphoglycerate <=> ADP + 1,3-Bisphospho-D-glycerate in the cytosol. ATP:3-phospho-D-glycerate 1-phosphotransferase (EC 2.7.2.3), encoded by KMAKEL_15710. KEGG R01512; MetaNetX MNXR102538.
- 2-Phospho-D-glycerate <=> 3-Phosphoglycerate in the cytosol. 2-Phospho-D-glycerate 2,3-phosphomutase (EC 5.4.2.12), encoded by KMAKEL_15750. KEGG R01518; MetaNetX MNXR102547.
- D-Ribulose5-phosphate <=> D-Xylulose5-phosphate in the cytosol. D-Ribulose-5-phosphate 3-epimerase (EC 5.1.3.1), encoded by KMAKEL_12820. KEGG R01529; MetaNetX MNXR104083.
- beta-D-Glucose + ATP => H+ + ADP + beta-D-Glucose 6-phosphate in the cytosol. ATP:beta-D-glucose 6-phosphotransferase (EC 2.7.1.1, 2.7.1.2), encoded by KMAKEL_04470. KEGG R01600; MetaNetX MNXR107081.
- NAD + 3-Mercaptolactate <=> H+ + NADH + Mercaptopyruvate in the cytosol. 3-Mercaptolactate:NAD+ oxidoreductase (EC 1.1.1.27), encoded by KMAKEL_20560. KEGG R03104; MetaNetX MNXR107949.
- 3-Phospho-D-erythronate <=> H2O + Phosphoenol-4-deoxy-3-tetrulosonate in the cytosol. 3-Phospho-D-erythronate hydro-lyase (EC 4.2.1.11), encoded by KMAKEL_01770 or KMAKEL_20325. KEGG R04206; MetaNetX MNXR108733.
- ATP + ALPHA-D-GLUCOSE => H+ + ADP + 6-O-phosphonato-alpha-D-glucopyranose in the cytosol. ATP:alpha-D-glucose 6-phosphotransferase (EC 2.7.1.1, 2.7.1.2), encoded by KMAKEL_04470.
- L-ribulose-5-phosphate <=> L-Xylulose 5-phosphate in the cytosol. Ribulose Phosphate 3 Epimerase (EC 5.1.3.1), encoded by KMAKEL_12820.

Genes: KMAKEL_13510, KMAKEL_04470, KMAKEL_00475, KMAKEL_01770, KMAKEL_20325, KMAKEL_20560, KMAKEL_15705, KMAKEL_15710, KMAKEL_15750, KMAKEL_12820